Cardiolipin Biosynthesis CL(18:2(9Z,12Z)/16:1(9Z)/22:5(4Z,7Z,10Z,13Z,16Z)/18:1(9Z)) (SMP0217173)

Organism: Homo sapiens
Category: Metabolite Pathway / Metabolic

Summary
Cardiolipin (CL) is an important component of the inner mitochondrial membrane where it constitutes about 20% of the total lipid composition. It is essential for the optimal function of numerous enzymes that are involved in mitochondrial energy metabolism (Wikipedia). Cardiolipin biosynthesis occurs mainly in the mitochondria, but there also exists an alternative synthesis route for CDP-diacylglycerol that takes place in the endoplasmic reticulum. This second route may supplement this pathway. All membrane-localized enzymes are coloured dark green in the image. First, dihydroxyacetone phosphate (or glycerone phosphate) from glycolysis is used by the cytosolic enzyme glycerol-3-phosphate dehydrogenase [NAD(+)] to synthesize sn-glycerol 3-phosphate. Second, the mitochondrial outer membrane enzyme glycerol-3-phosphate acyltransferase esterifies an acyl-group to the sn-1 position of sn-glycerol 3-phosphate to form 1-acyl-sn-glycerol 3-phosphate (lysophosphatidic acid or LPA). Third, the enzyme 1-acyl-sn-glycerol-3-phosphate acyltransferase converts LPA into phosphatidic acid (PA or 1,2-diacyl-sn-glycerol 3-phosphate) by esterifying an acyl-group to the sn-2 position of the glycerol backbone. PA is then transferred to the inner mitochondrial membrane to continue cardiolipin synthesis. Fourth, magnesium-dependent phosphatidate cytidylyltransferase catalyzes the conversion of PA into CDP-diacylglycerol. Fifth, CDP-diacylglycerol--glycerol-3-phosphate 3-phosphatidyltransferase synthesizes phosphatidylglycerophosphate (PGP). Sixth, phosphatidylglycerophosphatase and protein-tyrosine phosphatase dephosphorylates PGP to form phosphatidylglycerol (PG). Last, cardiolipin synthase catalyzes the synthesis of cardiolipin by transferring a phosphatidyl group from a second CDP-diacylglycerol to PG. It requires a divalent metal cation cofactor.

References
PMID 16678169, PMID 21173190, PMID 22409430, PMID 18238778, PMID 24549054, PMID 7772607, PMID 14702039, PMID 17974005